Vitamin B6 metabolism in Gardnerella vaginalis 55152
Subsystem of 698955.3 (emmamglass/Gardnerella_Pangenome), a genome-scale metabolic model of Gardnerella vaginalis 55152. It holds 4 reactions and 4 genes.
The model file names no subsystems; reactions are grouped by the subsystem or pathway that their identifiers have in BiGG, VMH, KEGG or MetaCyc, so a group may be only a fragment of its pathway.
The model names genes by KEGG entries, such as gvg:HMPREF0421_20336. These are probably homologs, not this organism's own genes.

- Pyridoxol + NADP <-> Pyridoxal + NADPH + H+ in the cytosol. PYRIDOXINE-4-DEHYDROGENASE-RXN (EC 1.1.1.65), encoded by gvg:HMPREF0421_20336.
- ATP + Pyridoxal <-> ADP + Pyridoxal phosphate + H+ in the cytosol. ATP:pyridoxal 5'-phosphotransferase (EC 2.7.1.35), no gene assigned.
- Pyridoxal phosphate + L-Glutamate -> L-Glutamine + Glyceraldehyde3-phosphate + D-Ribulose5-phosphate in the cytosol. R07456, encoded by gvg:HMPREF0421_20919 or gvh:HMPREF9231_0651.
- 4-(Phosphonooxy)-threonine + H2O -> 4-Hydroxy-L-threonine + Phosphate in the cytosol. O-Phospho-4-hydroxy-L-threonine phospho-lyase (adding water) (EC 4.2.3.1), encoded by gvg:HMPREF0421_20865.